Path2Models BMID000000141693: Ubiquinone and other terpenoid-quinone biosynthesis
Organism: Bifidobacterium longum subsp. infantis (strain ATCC 15697 / DSM 20088 / JCM 1222 / NCTC 11817 / S12)
5 reactions and 5 genes.
The model assigns no subsystems; reactions are grouped by the KEGG pathway of their KEGG reaction, so a group may be only a fragment of its pathway. Arrows are two-way because the pipeline did not curate directions.

1. 2-polyprenylphenol,NADPH:oxygen oxidoreductase (6-hydroxylating) (MNXR18370_i)
   H2O + NADP(+) + 2-Polyprenyl-6-hydroxyphenol ⇌ H(+) + dioxygen + 2-Polyprenylphenol + NADPH  (intracellular)
   Genes: Blon_0231

2. R04987 (MNXR15867_i), EC 1.14.13.-
   3-(all-trans-octaprenyl)benzene-1,2-diol + H2O + NADP(+) ⇌ H(+) + 2-octaprenylphenol + dioxygen + NADPH  (intracellular)
   Genes: Blon_0231

3. all-trans-polyprenyl diphosphate:1,4-dihydroxy-2-naphthoate polyprenyltransferase (MNXR59899_i), EC 2.5.1.74
   1,4-dihydroxy-2-naphthoate + all-trans-Octaprenyl diphosphate ⇌ diphosphate(3-) + CO(2) + 2-Demethylmenaquinone  (intracellular)
   Genes: Blon_2160

4. R06858 (MNXR60301_i), EC 2.5.1.-
   1,4-dihydroxy-2-naphthoate + Phytyl diphosphate ⇌ diphosphate(3-) + CO(2) + demethylphylloquinone  (intracellular)
   Genes: Blon_2160

5. L-tyrosine:2-oxoglutarate aminotransferase (MNXR32524_i), EC 2.6.1.1, 2.6.1.5, 2.6.1.57, 2.6.1.9
   2-oxoglutarate + L-tyrosine zwitterion ⇌ 3-(4-hydroxyphenyl)pyruvate + L-glutamate  (intracellular)
   Genes: Blon_0491 or Blon_1439 or Blon_0824